One subsystem of AGORA2 Escherichia coli P0304816 8, a genome-scale metabolic model of Escherichia coli P0304816 8, version 2.01: 4 reactions and 4 genes.

1. Adenine Phosphoribosyltransferase, EC 2.4.2.7, 2.4.2.8
   Adenine + 5-Phospho-alpha-D-ribose 1-diphosphate -> AMP + Diphosphate  (cytosol)
   Genes: ECP03048168_RS02355

2. Guanine Phosphoribosyltransferase, EC 2.4.2.22, 2.4.2.7, 2.4.2.8
   Guanine + 5-Phospho-alpha-D-ribose 1-diphosphate -> GMP + Diphosphate  (cytosol)
   Genes: ECP03048168_RS00445 or ECP03048168_RS01070

3. Hypoxanthine Phosphoribosyltransferase (Hypoxanthine), EC 2.4.2.8
   Hypoxanthine + 5-Phospho-alpha-D-ribose 1-diphosphate -> IMP + Diphosphate  (cytosol)
   Genes: ECP03048168_RS00445

4. uracil phosphoribosyltransferase, EC 2.4.2.9
   5-Phospho-alpha-D-ribose 1-diphosphate + uracil -> Diphosphate + UMP  (cytosol)
   Genes: ECP03048168_RS13235 and unknown gene

Genes: ECP03048168_RS02355, ECP03048168_RS00445, ECP03048168_RS01070, ECP03048168_RS13235

Subsystem: Nucleotide salvage pathway